Cardiolipin Biosynthesis CL(i-12:0/i-12:0/13:0/19:0) (SMP0430963)

Organism: Mus musculus
Category: Metabolite Pathway / Metabolic

Description:
Cardiolipin (CL) is an important component of the inner mitochondrial membrane where it constitutes about 20% of the total lipid composition. It is essential for the optimal function of numerous enzymes that are involved in mitochondrial energy metabolism (Wikipedia). Cardiolipin biosynthesis occurs mainly in the mitochondria, but there also exists an alternative synthesis route for CDP-diacylglycerol that takes place in the endoplasmic reticulum. This second route may supplement this pathway. All membrane-localized enzymes are coloured dark green in the image. First, dihydroxyacetone phosphate (or glycerone phosphate) from glycolysis is used by the cytosolic enzyme glycerol-3-phosphate dehydrogenase [NAD(+)] to synthesize sn-glycerol 3-phosphate. Second, the mitochondrial outer membrane enzyme glycerol-3-phosphate acyltransferase esterifies an acyl-group to the sn-1 position of sn-glycerol 3-phosphate to form 1-acyl-sn-glycerol 3-phosphate (lysophosphatidic acid or LPA). Third, the enzyme 1-acyl-sn-glycerol-3-phosphate acyltransferase converts LPA into phosphatidic acid (PA or 1,2-diacyl-sn-glycerol 3-phosphate) by esterifying an acyl-group to the sn-2 position of the glycerol backbone. PA is then transferred to the inner mitochondrial membrane to continue cardiolipin synthesis. Fourth, magnesium-dependent phosphatidate cytidylyltransferase catalyzes the conversion of PA into CDP-diacylglycerol. Fifth, CDP-diacylglycerol--glycerol-3-phosphate 3-phosphatidyltransferase synthesizes phosphatidylglycerophosphate (PGP). Sixth, phosphatidylglycerophosphatase and protein-tyrosine phosphatase dephosphorylates PGP to form phosphatidylglycerol (PG). Last, cardiolipin synthase catalyzes the synthesis of cardiolipin by transferring a phosphatidyl group from a second CDP-diacylglycerol to PG. It requires a divalent metal cation cofactor.

Proteins:
Glycerol-3-phosphate dehydrogenase [NAD(+)], cytoplasmic (Gpd1, P13707); Glycerol-3-phosphate dehydrogenase [NAD(+)], cytoplasmic (Gpd1, Q5DTS5); 1-Acyl-sn-glycerol-3-phosphate acyltransferase epsilon (Agpat5, Q9D1E8); 1-acyl-sn-glycerol-3-phosphate acyltransferase epsilon (Agpat5, Q8CGN6); Phosphatidate cytidylyltransferase 2 (Cds2, Q99L43); Phosphatidate cytidylyltransferase 2 (Cds2, Q6NSU1); CDP-diacylglycerol--glycerol-3-phosphate 3-phosphatidyltransferase, mitochondrial (Pgs1, Q8BHF7); CDP-diacylglycerol--glycerol-3-phosphate 3-phosphatidyltransferase, mitochondrial (Pgs1, Q8R4R7); Phosphatidylglycerophosphatase and protein-tyrosine phosphatase 1 (Ptpmt1, Q66GT5); Phosphatidylglycerophosphatase and protein-tyrosine phosphatase 1 (Ptpmt1, Q9D622); Glycerol-3-phosphate acyltransferase; Cardiolipin synthase

Genes in the diagram:
Gpam, Crls1

Metabolites:
CDP-DG(i-12:0/i-12:0); Coenzyme A; Cytidine monophosphate; Cytidine triphosphate; Dihydroxyacetone phosphate; Glycerol 3-phosphate; Hydrogen Ion; Isododecanoyl-CoA; LysoPA(i-12:0/0:0); NAD; NADH; PA(i-12:0/i-12:0); PG(16:0/16:0); PGP(i-12:0/i-12:0); Phosphate; Pyrophosphate; Water

Reactions among these elements:
1. Dihydroxyacetone phosphate + NADH => Glycerol 3-phosphate + NAD; catalysed by Glycerol-3-phosphate dehydrogenase [NAD(+)], cytoplasmic (Gpd1)
2. Isododecanoyl-CoA + Glycerol 3-phosphate => Coenzyme A + LysoPA(i-12:0/0:0); catalysed by Glycerol-3-phosphate acyltransferase
3. LysoPA(i-12:0/0:0) + Isododecanoyl-CoA => PA(i-12:0/i-12:0) + Coenzyme A; catalysed by 1-Acyl-sn-glycerol-3-phosphate acyltransferase epsilon
4. Cytidine triphosphate + PA(i-12:0/i-12:0) => Pyrophosphate + CDP-DG(i-12:0/i-12:0); catalysed by Phosphatidate cytidylyltransferase 2
5. CDP-DG(i-12:0/i-12:0) + Glycerol 3-phosphate => PGP(i-12:0/i-12:0) + Cytidine monophosphate; catalysed by CDP-diacylglycerol--glycerol-3-phosphate 3-phosphatidyltransferase, mitochondrial

References:
PMID 3027100, PMID 3755721, PMID 3015943, PMID 1721057, PMID 16682971, PMID 16141072